Cell Wall/Membrane/Envelope Metabolism in an organism or community that the file does not name
Subsystem of SRR9274678.asm1 (Gibbons-Lab/2021_microbiome_course_data), a genome-scale metabolic model of an organism or community that the file does not name. It holds 3 reactions and 2 genes.
The model file names no subsystems; reactions are grouped by the subsystem or pathway that their identifiers have in BiGG, VMH, KEGG or MetaCyc, so a group may be only a fragment of its pathway.

1. UDP-N-acetylglucosamine diphosphorylase (UAGDP_1)
   N-Acetyl-D-glucosamine 1-phosphate + UTP + H+ → Diphosphate + UDP-N-acetyl-D-glucosamine  (cytosol)
   Genes: k141_29_4

2. UDP-N-acetylglucosamine 1-carboxyvinyltransferase (UAGCVT_1)
   Phosphoenolpyruvate + UDP-N-acetyl-D-glucosamine → Phosphate + UDP-N-acetyl-3-O-(1-carboxyvinyl)-D-glucosamine  (cytosol)
   Genes: k141_23_26

3. UDP-N-acetylglucosamine-N-acetylmuramyl-(pentapeptide)pyrophosphoryl-undecaprenol N-acetylglucosamine transferase (UAGPT2_1)
   Undecaprenyl-diphospho-N-acetylmuramoyl-L-alanyl-gamma-D-glutamyl-L-lysyl-D-alanyl-D-alanine + UDP-N-acetyl-D-glucosamine ⇌ Undecaprenyl-diphospho-N-acetylmuramoyl-(N-acetylglucosamine)-L-alanyl-gamma-D-glutamyl-L-lysyl-D-alanyl-D-alanine + UDP + H+  (cytosol)